Pyruvate metabolism in Eggerthella lenta
Subsystem of Eggerthella_lenta_DSM11767 (turnbaughlab/2022_Elenta_metabolicReconstructions), a genome-scale metabolic model of Eggerthella lenta. It holds 17 reactions and 40 genes.

reaction | equation | compartment | EC | gene rule | PMID
aldehyde dehydrogenase (aminoacetaldehyde, nad[c]) | Aminoacetaldehyde + H2O + NAD+ <=> Glycine + 2 H+ + NADH | cytosol | - | Eggerthella_lenta_DSM11767.CDS.693 or Eggerthella_lenta_DSM11767.CDS.693_CDS | -
Acetyl-CoA:carbon-dioxide ligase (ADP-forming) | Acetyl-CoA + Carboxybiotin-carboxyl-carrier protein => Holocarboxylase (biotin covalent bound to Lys residue of apoC) + Malonyl-CoA | cytosol | - | (Eggerthella_lenta_DSM11767.CDS.1136_CDS or Eggerthella_lenta_DSM11767.CDS.1136) and unknown gene | -
(R)-Acetoin racemase | (R)-Acetoin <=> (S)-Acetoin | cytosol | - | Eggerthella_lenta_DSM11767.CDS.35 or Eggerthella_lenta_DSM11767.CDS.35_CDS | -
alcohol dehydrogenase (glycerol) | D-Glyceraldehyde + H+ + NADH <=> Glycerol + NAD+ | cytosol | 1.1.1.21, 1.1.1.72 | Eggerthella_lenta_DSM11767.CDS.694_CDS or Eggerthella_lenta_DSM11767.CDS.694 | -
alcohol dehydrogenase (butanol) | butanol + NAD+ <=> Butanal + H+ + NADH | cytosol | 1.1.1, 1.1.1.- | (Eggerthella_lenta_DSM11767.CDS.1710 or Eggerthella_lenta_DSM11767.CDS.1710_CDS) and unknown gene | -
Lactaldehyde Dehydrogenase | H2O + (S)-lactaldehyde + NAD+ => 2 H+ + L-lactate + NADH | cytosol | 1.2.1.22 | Eggerthella_lenta_DSM11767.CDS.2435_CDS or Eggerthella_lenta_DSM11767.CDS.2435 | -
L-Lactate dehydrogenase (ubiquinone) | L-lactate + Ubiquinone-8 => pyruvate + Ubiquinol-8 | cytosol | 1.1.2.3 | Eggerthella_lenta_DSM11767.CDS.480 or Eggerthella_lenta_DSM11767.CDS.480_CDS | -
L-Lactate dehydrogenase, reversible | 2 Ferricytochrome c + L-lactate <=> 2 Ferrocytochrome C + 2 H+ + pyruvate | cytosol | - | Eggerthella_lenta_DSM11767.CDS.480_CDS or Eggerthella_lenta_DSM11767.CDS.480 | -
Pyruvate-flavodoxin oxidoreductase (EC 1.2.7.-) | Acetyl-CoA + CO2 + Reduced ferredoxin <=> CoA + Oxidized ferredoxin + H+ + pyruvate | cytosol | - | (Eggerthella_lenta_DSM11767.CDS.1520_CDS or Eggerthella_lenta_DSM11767.CDS.1520) or (Eggerthella_lenta_DSM11767.CDS.1518_CDS or Eggerthella_lenta_DSM11767.CDS.1518) or (Eggerthella_lenta_DSM11767.CDS.1519 or Eggerthella_lenta_DSM11767.CDS.1519_CDS) or (Eggerthella_lenta_DSM11767.CDS.1269_CDS or Eggerthella_lenta_DSM11767.CDS.1269) | -
L-Lactate dehydrogenase (menaquinone) | L-lactate + Menaquinone 8 => Menaquinol 8 + pyruvate | cytosol | 1.1.2.3 | Eggerthella_lenta_DSM11767.CDS.480_CDS or Eggerthella_lenta_DSM11767.CDS.480 | -
phosphoenolpyruvate carboxylase, reversible | H+ + Oxaloacetate + phosphate <=> CO2 + H2O + Phosphoenolpyruvate | cytosol | - | Eggerthella_lenta_DSM11767.CDS.2354 or Eggerthella_lenta_DSM11767.CDS.2354_CDS | -
phosphotransacetylase | Acetyl-CoA + phosphate <=> Acetyl phosphate + CoA | cytosol | 2.3.1.8 | Eggerthella_lenta_DSM11767.CDS.1386_CDS or Eggerthella_lenta_DSM11767.CDS.1386 | -
acetate kinase | acetate + ATP <=> Acetyl phosphate + ADP | cytosol | 2.7.2.1, 2.7.2.15 | Eggerthella_lenta_DSM11767.CDS.1387 or Eggerthella_lenta_DSM11767.CDS.1387_CDS | -
acylphosphatase (2) | Acetyl phosphate + H2O => acetate + H+ + phosphate | cytosol | 3.6.1.7 | Eggerthella_lenta_DSM11767.CDS.3281 or Eggerthella_lenta_DSM11767.CDS.3281_CDS | -
Pyrophosphate:acetate phosphotransferase | acetate + Diphosphate => Acetyl phosphate + phosphate | cytosol | - | Eggerthella_lenta_DSM11767.CDS.2900_CDS or Eggerthella_lenta_DSM11767.CDS.3430_CDS or Eggerthella_lenta_DSM11767.CDS.3430 or Eggerthella_lenta_DSM11767.CDS.1174 or Eggerthella_lenta_DSM11767.CDS.1174_CDS or Eggerthella_lenta_DSM11767.CDS.2900 | -
Hydroxyacylglutathione Hydrolase | H2O + (R)-S-lactoylglutathionate(1-) => Reduced glutathione + H+ + D-lactate | cytosol | 3.1.2.6 | Eggerthella_lenta_DSM11767.CDS.2773_CDS or Eggerthella_lenta_DSM11767.CDS.2773 | -
Lactoylglutathione Lyase | Reduced glutathione + methylglyoxal => (R)-S-lactoylglutathionate(1-) | cytosol | 4.4.1.5 | Eggerthella_lenta_DSM11767.CDS.3030 or Eggerthella_lenta_DSM11767.CDS.3030_CDS | -

Genes: Eggerthella_lenta_DSM11767.CDS.693, Eggerthella_lenta_DSM11767.CDS.693_CDS, Eggerthella_lenta_DSM11767.CDS.1136_CDS, Eggerthella_lenta_DSM11767.CDS.1136, Eggerthella_lenta_DSM11767.CDS.1387, Eggerthella_lenta_DSM11767.CDS.1387_CDS, Eggerthella_lenta_DSM11767.CDS.35, Eggerthella_lenta_DSM11767.CDS.35_CDS, Eggerthella_lenta_DSM11767.CDS.3281, Eggerthella_lenta_DSM11767.CDS.3281_CDS, Eggerthella_lenta_DSM11767.CDS.694_CDS, Eggerthella_lenta_DSM11767.CDS.694, Eggerthella_lenta_DSM11767.CDS.1710, Eggerthella_lenta_DSM11767.CDS.1710_CDS, Eggerthella_lenta_DSM11767.CDS.2773_CDS, Eggerthella_lenta_DSM11767.CDS.2773, Eggerthella_lenta_DSM11767.CDS.2435_CDS, Eggerthella_lenta_DSM11767.CDS.2435, Eggerthella_lenta_DSM11767.CDS.3030, Eggerthella_lenta_DSM11767.CDS.3030_CDS, Eggerthella_lenta_DSM11767.CDS.480, Eggerthella_lenta_DSM11767.CDS.480_CDS, Eggerthella_lenta_DSM11767.CDS.1520_CDS, Eggerthella_lenta_DSM11767.CDS.1520, Eggerthella_lenta_DSM11767.CDS.1518_CDS, Eggerthella_lenta_DSM11767.CDS.1518, Eggerthella_lenta_DSM11767.CDS.1519, Eggerthella_lenta_DSM11767.CDS.1519_CDS, Eggerthella_lenta_DSM11767.CDS.1269_CDS, Eggerthella_lenta_DSM11767.CDS.1269, Eggerthella_lenta_DSM11767.CDS.2354, Eggerthella_lenta_DSM11767.CDS.2354_CDS, Eggerthella_lenta_DSM11767.CDS.2900_CDS, Eggerthella_lenta_DSM11767.CDS.3430_CDS, Eggerthella_lenta_DSM11767.CDS.3430, Eggerthella_lenta_DSM11767.CDS.1174, Eggerthella_lenta_DSM11767.CDS.1174_CDS, Eggerthella_lenta_DSM11767.CDS.2900, Eggerthella_lenta_DSM11767.CDS.1386_CDS, Eggerthella_lenta_DSM11767.CDS.1386